4-aminophenol degradation in an organism or community that the file does not name
Subsystem of GCA_900637515.1 (dienerlab/2026_strain_course), a genome-scale metabolic model of an organism or community that the file does not name. It holds 3 reactions and 1 gene.

reaction | equation | compartment | EC | gene rule | PMID
rxn02141_c0: 3-oxoadipate:NAD+ oxidoreductase | H+ + NADH + Maleylacetate → NAD + 3-Oxoadipate | cytosol | 1.3.1.32 | LR134375_1_1434 | -
rxn02142_c0: 3-oxoadipate:NADP+ oxidoreductase | H+ + NADPH + Maleylacetate → NADP + 3-Oxoadipate | cytosol | 1.3.1.32 | LR134375_1_1434 | -
rxn16086_c0: maleylacetate reductase | H+ + NADH + 5-Methylmaleylacetate → NAD + 2-Methyl-3-oxoadipate | cytosol | 1.3.1.32 | LR134375_1_1434 | -